# Metabolic pathways - Bacillus sp. YP1 (part 7 of 8)
KEGG pathway bacy01100
Organism: Bacillus sp. YP1 (Prokaryotes > Bacteria > Bacilli > Bacillus)
The steps and any description are KEGG's general ones. This genome's genes are matched to them by orthology.

[Further reactions]
  Links Menaquinol and Menaquinone. 2 Menaquinol + Oxygen + n H+ <=> 2 Menaquinone + 2 H2O + n H+ (R09492, EC 7.1.1.5). Catalysed by cytochrome aa3-600 menaquinol oxidase subunit II: QF06_17525; cytochrome aa3-600 menaquinol oxidase subunit I: QF06_17520; cytochrome aa3-600 menaquinol oxidase subunit III: QF06_17515; cytochrome aa3-600 menaquinol oxidase subunit IV: QF06_17510.
  Menaquinone <=> Menaquinol. Menaquinone + H+ + NADH <=> Menaquinol + NAD+ (R02964, EC 1.6.5.2). Catalysed by NAD(P)H dehydrogenase (quinone): QF06_03450.
  2-Polyprenyl-6-methoxy-1,4-benzoquinone <=> 2-Polyprenyl-3-methyl-6-methoxy-1,4-benzoquinone. 2-Polyprenyl-6-methoxy-1,4-benzoquinone + S-Adenosyl-L-methionine <=> 2-Polyprenyl-3-methyl-6-methoxy-1,4-benzoquinone + S-Adenosyl-L-homocysteine (R08774). Catalysed by demethylmenaquinone methyltransferase / 2-methoxy-6-polyprenyl-1,4-benzoquinol methylase: QF06_09570.
  Links Ubiquinol and Ubiquinone. 2 Ubiquinol + Oxygen + 4 H+ <=> 2 Ubiquinone + 2 H2O + 4 H+ (R11325, EC 7.1.1.7). Catalysed by cytochrome bd ubiquinol oxidase subunit I: QF06_13545, QF06_17845, ubiquinol; cytochrome bd ubiquinol oxidase subunit II: QF06_13550, QF06_17840.
  L-Homocysteine <=> Hydrogen sulfide. L-Homocysteine + H2O <=> Hydrogen sulfide + Ammonia + 2-Oxobutanoate (R01283, EC 4.4.1.2). Catalysed by cystathionine gamma-lyase / homocysteine desulfhydrase: QF06_11815.
  L-Homocysteine <=> L-Methionine. S-Methyl-L-methionine + L-Homocysteine <=> 2 L-Methionine (R11063, EC 2.1.1.10). Catalysed by homocysteine S-methyltransferase: mmuM (QF06_00155).
  meso-2,6-Diaminoheptanedioate <=> UDP-N-acetylmuramoyl-L-alanyl-gamma-D-glutamyl-meso-2,6-diaminopimelate. ATP + UDP-N-acetylmuramoyl-L-alanyl-D-glutamate + meso-2,6-Diaminoheptanedioate <=> ADP + Orthophosphate + UDP-N-acetylmuramoyl-L-alanyl-gamma-D-glutamyl-meso-2,6-diaminopimelate (R02788, EC 6.3.2.13). Catalysed by UDP-N-acetylmuramoyl-L-alanyl-D-glutamate--2,6-diaminopimelate ligase: QF06_06615.
  UDP-N-acetylmuramoyl-L-alanyl-gamma-D-glutamyl-meso-2,6-diaminopimelate <=> UDP-N-acetylmuramoyl-L-alanyl-D-glutamyl-6-carboxy-L-lysyl-D-alanyl-D-alanine. ATP + UDP-N-acetylmuramoyl-L-alanyl-gamma-D-glutamyl-meso-2,6-diaminopimelate + D-Alanyl-D-alanine <=> ADP + Orthophosphate + UDP-N-acetylmuramoyl-L-alanyl-D-glutamyl-6-carboxy-L-lysyl-D-alanyl-D-alanine (R04617, EC 6.3.2.10). Catalysed by UDP-N-acetylmuramoyl-tripeptide--D-alanyl-D-alanine ligase: QF06_01255.
  UDP-N-acetylmuramoyl-L-alanyl-D-glutamyl-6-carboxy-L-lysyl-D-alanyl-D-alanine <=> Undecaprenyl-diphospho-N-acetylmuramoyl-L-alanyl-D-glutamyl-meso-2,6-diaminopimeloyl-D-alanyl-D-alanine. UDP-N-acetylmuramoyl-L-alanyl-D-glutamyl-6-carboxy-L-lysyl-D-alanyl-D-alanine + di-trans,poly-cis-Undecaprenyl phosphate <=> UMP + Undecaprenyl-diphospho-N-acetylmuramoyl-L-alanyl-D-glutamyl-meso-2,6-diaminopimeloyl-D-alanyl-D-alanine (R05630, EC 2.7.8.13). Catalysed by phospho-N-acetylmuramoyl-pentapeptide-transferase: QF06_06620.
  Undecaprenyl-diphospho-N-acetylmuramoyl-L-alanyl-D-glutamyl-meso-2,6-diaminopimeloyl-D-alanyl-D-alanine <=> Undecaprenyl-diphospho-N-acetylmuramoyl-(N-acetylglucosamine)-L-alanyl-D-glutamyl-meso-2,6-diaminopimeloyl-D-alanyl-D-alanine. Undecaprenyl-diphospho-N-acetylmuramoyl-L-alanyl-D-glutamyl-meso-2,6-diaminopimeloyl-D-alanyl-D-alanine + UDP-N-acetyl-alpha-D-glucosamine <=> Undecaprenyl-diphospho-N-acetylmuramoyl-(N-acetylglucosamine)-L-alanyl-D-glutamyl-meso-2,6-diaminopimeloyl-D-alanyl-D-alanine + UDP (R05032, EC 2.4.1.227). Catalysed by UDP-N-acetylglucosamine--N-acetylmuramyl-(pentapeptide) pyrophosphoryl-undecaprenol N-acetylglucosamine transferase: QF06_06635.
  Sucrose <=> D-Glucose + D-Fructose. Sucrose + H2O <=> D-Fructose + D-Glucose (R00801, EC 3.2.1.10, 3.2.1.20, 3.2.1.26). Catalysed by oligo-1,6-glucosidase: QF06_00375, QF06_15650; alpha-glucosidase: QF06_13960; beta-fructofuranosidase: QF06_17460.
  D-Glucose <=> Sucrose. D-Glucose + Levan <=> Sucrose + Levan (R05140, EC 2.4.1.10). Catalysed by levansucrase: QF06_15600.
  alpha,alpha'-Trehalose 6-phosphate <=> D-Glucose. H2O + alpha,alpha'-Trehalose 6-phosphate <=> D-Glucose + D-Glucose 6-phosphate (R00837, EC 3.2.1.122, 3.2.1.93). Catalysed by trehalose-6-phosphate hydrolase: QF06_02780; maltose-6'-phosphate glucosidase: QF06_02960.
  Cellulose <=> Cellodextrin. Cellulose + H2O <=> Cellulose + Cellodextrin (R11307, EC 3.2.1.4). Catalysed by endoglucanase: QF06_08135.
  Cellodextrin <=> Cellobiose (R11308, EC 3.2.1.4). Catalysed by endoglucanase: QF06_08135.
  D-Glucuronolactone <=> D-Glucarate. D-Glucuronolactone + NAD+ + 2 H2O <=> D-Glucarate + NADH + H+ (R02957, EC 1.2.1.3). Catalysed by aldehyde dehydrogenase (NAD+): QF06_08780, QF06_17420, QF06_17890, QF06_18415.
  D-Glucarate <=> 5-Dehydro-4-deoxy-D-glucarate. D-Glucarate <=> 5-Dehydro-4-deoxy-D-glucarate + H2O (R02752, EC 4.2.1.40). Catalysed by glucarate dehydratase: gudD (QF06_00200).
  5-Dehydro-4-deoxy-D-glucarate <=> 2,5-Dioxopentanoate. 5-Dehydro-4-deoxy-D-glucarate <=> 2,5-Dioxopentanoate + H2O + CO2 (R02279, EC 4.2.1.41). Catalysed by 5-dehydro-4-deoxyglucarate dehydratase: QF06_00185.
  2,5-Dioxopentanoate <=> 2-Oxoglutarate. 2,5-Dioxopentanoate + NAD+ + H2O <=> 2-Oxoglutarate + NADH + H+ (R11768, EC 1.2.1.-). Catalysed by alpha-ketoglutaric semialdehyde dehydrogenase: QF06_00190.
  D-Glucarate <=> 2-Dehydro-3-deoxy-D-glucarate. D-Glucarate <=> 2-Dehydro-3-deoxy-D-glucarate + H2O (R08056, EC 4.2.1.40). Catalysed by glucarate dehydratase: gudD.
  L-Xylulose <=> L-Xylulose 1-phosphate. ATP + L-Xylulose <=> ADP + L-Xylulose 1-phosphate (R01902, EC 2.7.1.5). Catalysed by rhamnulokinase: QF06_13910.
  L-Arabinose <=> L-Ribulose (R01761, EC 5.3.1.4). Catalysed by L-arabinose isomerase: QF06_12605.
  O-Succinyl-L-homoserine <=> 2-Oxobutanoate. O-Succinyl-L-homoserine + H2O <=> 2-Oxobutanoate + Succinate + Ammonia (R00999, EC 2.5.1.48). Catalysed by cystathionine gamma-synthase: QF06_04890.
  O-Succinyl-L-homoserine <=> L-Homocysteine. O-Succinyl-L-homoserine + Hydrogen sulfide <=> L-Homocysteine + Succinate (R01288, EC 2.5.1.48). Catalysed by cystathionine gamma-synthase: QF06_04890.
  Indole-3-acetaldehyde <=> Indole-3-acetate. Indole-3-acetaldehyde + NAD+ + H2O <=> Indole-3-acetate + NADH + H+ (R02678, EC 1.2.1.3). Catalysed by aldehyde dehydrogenase (NAD+): QF06_08780, QF06_17420, QF06_17890, QF06_18415.
  L-Tryptophan <=> Indolepyruvate. L-Tryptophan + H2O + Oxygen <=> Indolepyruvate + Ammonia + Hydrogen peroxide (R00677, EC 1.4.3.2). Catalysed by L-amino-acid oxidase: QF06_08630.
  3-Hydroxyanthranilate <=> Cinnavalininate. 2 3-Hydroxyanthranilate + 4 Oxygen <=> Cinnavalininate + 2 Superoxide + 2 Hydrogen peroxide + 2 H+ (R02670, EC 1.11.1.6). Catalysed by catalase: QF06_03340, QF06_17780, QF06_17995.
  Nicotinate D-ribonucleotide <=> Nicotinate. Nicotinate D-ribonucleotide + Diphosphate + ADP + Orthophosphate <=> Nicotinate + 5-Phospho-alpha-D-ribose 1-diphosphate + ATP + H2O + H+ (R01724, EC 6.3.4.21). Catalysed by nicotinate phosphoribosyltransferase: QF06_14205.
  Nicotinate D-ribonucleotide <=> Nicotinate D-ribonucleoside. Nicotinate D-ribonucleotide + H2O <=> Nicotinate D-ribonucleoside + Orthophosphate (R03346, EC 3.1.3.5). Catalysed by 2',3'-cyclic-nucleotide 2'-phosphodiesterase / 3'-nucleotidase / 5'-nucleotidase: cpdB.
  Nicotinate D-ribonucleoside <=> Nicotinate. Nicotinate D-ribonucleoside + Orthophosphate <=> Nicotinate + alpha-D-Ribose 1-phosphate + H+ (R02295, EC 2.4.2.1). Catalysed by purine-nucleoside phosphorylase: QF06_09925; purine-nucleoside phosphorylase: QF06_08945.
  NAD+ <=> NADP+. ATP + NAD+ <=> ADP + NADP+ (R00104, EC 2.7.1.23). Catalysed by NAD+ kinase: ppnK (QF06_04755), ppnK (QF06_12975).
  NAD+ <=> Nicotinamide. NAD+ + Histone N6-acetyl-L-lysine + H2O <=> Nicotinamide + Histone-L-lysine + O-Acetyl-ADP-ribose + H+ (R10633, EC 2.3.1.286). Catalysed by NAD-dependent protein deacetylase/lipoamidase: QF06_03755.
  NAD+ <=> Nicotinamide. NAD+ + Protein N6-acetyl-L-lysine + H2O <=> Nicotinamide + Protein lysine + O-Acetyl-ADP-ribose + H+ (R10634, EC 2.3.1.286). Catalysed by NAD-dependent protein deacetylase/lipoamidase: QF06_03755.
  dGDP <=> dGTP. dGTP + Pyruvate <=> dGDP + Phosphoenolpyruvate (R01858, EC 2.7.1.40). Catalysed by pyruvate kinase: QF06_12790.
  dGDP <=> dGMP. ATP + dGMP <=> ADP + dGDP (R02090, EC 2.7.4.8). Catalysed by guanylate kinase: QF06_06865, QF06_20630.
  dCDP <=> dCMP. ATP + dCMP <=> ADP + dCDP (R01665, EC 2.7.4.25). Catalysed by CMP/dCMP kinase: QF06_09645.
  4-Methyl-2-oxopentanoate <=> L-Leucine. L-Leucine + H2O + NAD+ <=> 4-Methyl-2-oxopentanoate + Ammonia + NADH + H+ (R01088, EC 1.4.1.9). Catalysed by leucine dehydrogenase: QF06_10230.
  Links Enzyme N6-(lipoyl)lysine + 4-Methyl-2-oxopentanoate and [Dihydrolipoyllysine-residue (2-methylpropanoyl)transferase] S-(3-methylbutanoyl)dihydrolipoyllysine. 4-Methyl-2-oxopentanoate + Enzyme N6-(lipoyl)lysine <=> [Dihydrolipoyllysine-residue (2-methylpropanoyl)transferase] S-(3-methylbutanoyl)dihydrolipoyllysine + CO2 (R01702, EC 1.2.4.4). Catalysed by 2-oxoisovalerate dehydrogenase E1 component subunit alpha: QF06_10215; 2-oxoisovalerate dehydrogenase E1 component subunit beta: QF06_10210.
  1,4-beta-D-Mannan <=> D-Mannose. 1,4-beta-D-Mannan + (n-1) H2O <=> n D-Mannose (R01332, EC 3.2.1.78). Catalysed by mannan endo-1,4-beta-mannosidase: QF06_01860.
  L-Alanine <=> Pyruvate. L-Alanine + NAD+ + H2O <=> Pyruvate + Ammonia + NADH + H+ (R00396, EC 1.4.1.1). Catalysed by alanine dehydrogenase: QF06_14290.
  L-Alanine <=> D-Alanine (R00401, EC 5.1.1.1). Catalysed by alanine racemase: QF06_01290, QF06_07870.
  2,3-Dihydroxytoluene <=> 2-Hydroxy-6-keto-2,4-heptadienoate. 2,3-Dihydroxytoluene + Oxygen <=> 2-Hydroxy-6-keto-2,4-heptadienoate (R04089, EC 1.13.11.2). Catalysed by catechol 2,3-dioxygenase: QF06_02995.
  Formate <=> CO2. Formate + NAD+ <=> H+ + CO2 + NADH (R00519, EC 1.17.1.9). Catalysed by formate dehydrogenase major subunit: QF06_05060, QF06_11800.
  Formate <=> Oxalate. Oxalate <=> Formate + CO2 (R00522, EC 4.1.1.2). Catalysed by oxalate decarboxylase: QF06_08465, QF06_14955.
  N(omega)-Hydroxyarginine <=> Nitric oxide. 2 N(omega)-Hydroxyarginine + Reduced flavodoxin + 2 Oxygen <=> 2 L-Citrulline + 2 Nitric oxide + Oxidized flavodoxin + 2 H2O (R11713, EC 1.14.14.47). Catalysed by nitric-oxide synthase, bacterial: QF06_02710.
  L-Arginine <=> D-Arginine (R00567, EC 5.1.1.10). Catalysed by amino-acid racemase: QF06_15590.
  D-Arginine <=> 5-Guanidino-2-oxopentanoate. D-Arginine + 2-Oxo acid <=> 5-Guanidino-2-oxopentanoate + D-Amino acid (R02924, EC 2.6.1.21). Catalysed by D-alanine transaminase: QF06_03765.
  L-Arginine <=> N(omega)-Hydroxyarginine. 2 L-Arginine + 2 Reduced flavodoxin + 2 Oxygen <=> 2 N(omega)-Hydroxyarginine + 2 Oxidized flavodoxin + 2 H2O (R11712, EC 1.14.14.47). Catalysed by nitric-oxide synthase, bacterial: QF06_02710.
  L-Citrulline <=> L-Arginine. 2 L-Arginine + 3 Reduced flavodoxin + 4 Oxygen <=> 2 L-Citrulline + 2 Nitric oxide + 3 Oxidized flavodoxin + 4 H2O (R11711, EC 1.14.14.47). Catalysed by nitric-oxide synthase, bacterial: QF06_02710.
  Indole <=> L-Tryptophan. L-Serine + Indole <=> L-Tryptophan + H2O (R00674, EC 4.2.1.20). Catalysed by tryptophan synthase alpha chain: QF06_09510; tryptophan synthase beta chain: QF06_09515.
  Pyridoxamine phosphate <=> Pyridoxamine. ATP + Pyridoxamine <=> ADP + Pyridoxamine phosphate (R02493, EC 2.7.1.35). Catalysed by pyridoxine kinase: QF06_17450.
  D-Glucono-1,5-lactone <=> beta-D-Glucose. beta-D-Glucose + NAD+ <=> D-Glucono-1,5-lactone + NADH + H+ (R01520, EC 1.1.1.47). Catalysed by glucose 1-dehydrogenase: QF06_00370, QF06_00935.
  D-Glucono-1,5-lactone <=> beta-D-Glucose. beta-D-Glucose + NADP+ <=> D-Glucono-1,5-lactone + NADPH + H+ (R01521, EC 1.1.1.47). Catalysed by glucose 1-dehydrogenase: QF06_00370, QF06_00935.
  D-Gluconic acid <=> 6-Phospho-D-gluconate. ATP + D-Gluconic acid <=> ADP + 6-Phospho-D-gluconate (R01737, EC 2.7.1.12). Catalysed by gluconokinase: QF06_18490.
  2-Dehydro-3-deoxy-D-gluconate <=> (4S)-4,6-Dihydroxy-2,5-dioxohexanoate. 2-Dehydro-3-deoxy-D-gluconate + NAD+ <=> (4S)-4,6-Dihydroxy-2,5-dioxohexanoate + NADH + H+ (R01542, EC 1.1.1.127). Catalysed by 2-dehydro-3-deoxy-D-gluconate 5-dehydrogenase: QF06_09275.
  O-Phospho-L-serine <=> L-Cysteine. O-Phospho-L-serine + Hydrogen sulfide <=> L-Cysteine + Orthophosphate (R07274, EC 2.5.1.47). Catalysed by cysteine synthase: QF06_13185, QF06_19380.
  Thiamine <=> 5-(2-Hydroxyethyl)-4-methylthiazole + 4-Amino-5-hydroxymethyl-2-methylpyrimidine. Thiamine + H2O <=> 4-Amino-5-hydroxymethyl-2-methylpyrimidine + 5-(2-Hydroxyethyl)-4-methylthiazole + H+ (R02133, EC 3.5.99.2). Catalysed by thiaminase (transcriptional activator TenA): QF06_04775.
  N-Formyl-4-amino-5-aminomethyl-2-methylpyrimidine <=> 4-Amino-5-aminomethyl-2-methylpyrimidine. N-Formyl-4-amino-5-aminomethyl-2-methylpyrimidine + H2O <=> 4-Amino-5-aminomethyl-2-methylpyrimidine + Formate (R11313, EC 3.5.1.-). Catalysed by formylaminopyrimidine deformylase: QF06_06700.
  4-Amino-5-aminomethyl-2-methylpyrimidine <=> 4-Amino-5-hydroxymethyl-2-methylpyrimidine. 4-Amino-5-aminomethyl-2-methylpyrimidine + H2O <=> 4-Amino-5-hydroxymethyl-2-methylpyrimidine + Ammonia (R09993, EC 3.5.99.2). Catalysed by thiaminase (transcriptional activator TenA): QF06_04775.
  Thymine <=> Thymidine. Thymidine + Orthophosphate <=> Thymine + 2-Deoxy-D-ribose 1-phosphate (R01570, EC 2.4.2.2). Catalysed by pyrimidine-nucleoside phosphorylase: deoA.
  Thymidine <=> dTMP. ATP + Thymidine <=> ADP + dTMP (R01567, EC 2.7.1.21). Catalysed by thymidine kinase: QF06_16940, QF06_20660.
  dTTP <=> dTMP. dTTP + H2O <=> dTMP + Diphosphate (R11323, EC 3.6.1.-). Catalysed by nucleoside triphosphate pyrophosphatase: QF06_12220.
  Thymidine <=> dTMP. dTMP + H2O <=> Thymidine + Orthophosphate (R01569, EC 3.1.3.5). Catalysed by 2',3'-cyclic-nucleotide 2'-phosphodiesterase / 3'-nucleotidase / 5'-nucleotidase: cpdB.
  7,8-Diaminononanoate <=> 8-Amino-7-(carboxyamino)nonanoate. 7,8-Diaminononanoate + CO2 <=> 8-Amino-7-(carboxyamino)nonanoate (R12933, EC 6.3.3.3). Catalysed by dethiobiotin synthetase: QF06_13295.
  3-Hydroxypimeloyl-CoA <=> 3-Oxopimeloyl-CoA. 3-Hydroxypimeloyl-CoA + NAD+ <=> 3-Oxopimeloyl-CoA + NADH + H+ (R05305, EC 1.1.1.35). Catalysed by 3-hydroxyacyl-CoA dehydrogenase: QF06_14745.
  3-Oxopimeloyl-CoA <=> Glutaryl-CoA. 3-Oxopimeloyl-CoA + CoA <=> Glutaryl-CoA + Acetyl-CoA (R05586, EC 2.3.1.16). Catalysed by acetyl-CoA acyltransferase: QF06_14740.
  Biotin <=> Biotinyl-5'-AMP. ATP + Biotin <=> Diphosphate + Biotinyl-5'-AMP (R01074, EC 6.3.4.15). Catalysed by BirA family transcriptional regulator, biotin operon repressor / biotin---[acetyl-CoA-carboxylase] ligase: QF06_09415.
  Biotinyl-5'-AMP <=> Holo-[carboxylase]. Biotinyl-5'-AMP + Apo-[carboxylase] <=> AMP + Holo-[carboxylase] (R05145, EC 6.3.4.15). Catalysed by BirA family transcriptional regulator, biotin operon repressor / biotin---[acetyl-CoA-carboxylase] ligase: QF06_09415.
  Allantoate <=> (S)-Ureidoglycine. Allantoate + H2O <=> (S)-Ureidoglycine + Ammonia + CO2 (R02423, EC 3.5.3.9). Catalysed by allantoate deiminase: QF06_14585.
  Urea <=> HCO3-. Urea + 2 H2O <=> HCO3- + 2 Ammonia (R13420, EC 3.5.1.5). Catalysed by urease subunit alpha: ureC (QF06_16725); urease subunit beta: QF06_16730; urease subunit gamma: QF06_16735.
  HCO3- <=> CO2. HCO3- + H+ <=> CO2 + H2O (R10092, EC 4.2.1.1). Catalysed by carbonic anhydrase: QF06_13535, QF06_15705; carbonic anhydrase: QF06_13450.
  (S)-Ureidoglycine <=> Glycine. (S)-Ureidoglycine + Glyoxylate <=> Glycine + Oxalureate (R10908, EC 2.6.1.112). Catalysed by (S)-ureidoglycine---glyoxylate transaminase: QF06_14580.
  Starch <=> Dextrin. Starch <=> Dextrin + Maltose (R02112, EC 3.2.1.1, 3.2.1.133). Catalysed by alpha-amylase: QF06_00475; cyclomaltodextrinase / maltogenic alpha-amylase / neopullulanase: QF06_15680.
  Cyclomaltodextrin <=> Maltodextrin. Cyclomaltodextrin + H2O <=> Maltodextrin (R03122, EC 3.2.1.54). Catalysed by cyclomaltodextrinase / maltogenic alpha-amylase / neopullulanase: QF06_15680.
  Maltodextrin <=> Maltose. Maltodextrin + H2O <=> Maltose (R11262, EC 3.2.1.1, 3.2.1.133). Catalysed by alpha-amylase: QF06_00475; cyclomaltodextrinase / maltogenic alpha-amylase / neopullulanase: QF06_15680.
  Maltose <=> D-Glucose. Maltose + H2O <=> 2 D-Glucose (R00028, EC 3.2.1.20). Catalysed by alpha-glucosidase: QF06_13960.
  Maltose <=> D-Glucose. Maltose + Orthophosphate <=> D-Glucose + beta-D-Glucose 1-phosphate (R01555, EC 2.4.1.8). Catalysed by maltose phosphorylase: QF06_15655.
  Tetrahydrobiopterin <=> 7,8-Dihydrobiopterin. Tetrahydrobiopterin + NADP+ <=> 7,8-Dihydrobiopterin + NADPH + H+ (R11765, EC 1.5.1.3). Catalysed by dihydrofolate reductase: QF06_09115.
  Reduced FMN <=> FMN. Reduced FMN + NADP+ <=> FMN + NADPH + H+ (R05706, EC 1.5.1.38, 1.5.1.39). Catalysed by FMN reductase (NADPH): QF06_17495; FMN reductase [NAD(P)H]: QF06_00900.
  Reduced FMN <=> Prenylated FMNH2. Dimethylallyl phosphate + Reduced FMN <=> Prenylated FMNH2 + Orthophosphate (R11225, EC 2.5.1.129). Catalysed by flavin prenyltransferase: QF06_00770.
  L-Ribulose 5-phosphate <=> L-Ribulose. ATP + L-Ribulose <=> ADP + L-Ribulose 5-phosphate (R02439, EC 2.7.1.16). Catalysed by L-ribulokinase: QF06_12600.
  Formaldehyde <=> Formate. Formaldehyde + NAD+ + H2O <=> Formate + NADH + H+ (R00604, EC 1.2.1.46). Catalysed by glutathione-independent formaldehyde dehydrogenase: QF06_18585.
  S-(Hydroxymethyl)glutathione <=> S-Formylglutathione. S-(Hydroxymethyl)glutathione + NAD+ <=> S-Formylglutathione + NADH + H+ (R06983, EC 1.1.1.284). Catalysed by S-(hydroxymethyl)glutathione dehydrogenase / alcohol dehydrogenase: QF06_11670.
  Molybdoenzyme molybdenum cofactor <=> Guanylyl molybdenum cofactor. Molybdoenzyme molybdenum cofactor + GTP <=> Guanylyl molybdenum cofactor + Diphosphate (R11581, EC 2.7.7.77). Catalysed by molybdenum cofactor guanylyltransferase: QF06_06155.
  5-Oxoproline <=> L-Glutamate. ATP + 5-Oxoproline + 2 H2O <=> ADP + Orthophosphate + L-Glutamate (R00251, EC 3.5.2.9). Catalysed by 5-oxoprolinase (ATP-hydrolysing) subunit A: QF06_01000.
  Propanoate <=> Propanoyl-CoA. ATP + Propanoate + CoA <=> AMP + Diphosphate + Propanoyl-CoA (R00925, EC 6.2.1.1). Catalysed by acetyl-CoA synthetase: QF06_12985, QF06_13045.
  Propanoate <=> Propanoyl phosphate. ATP + Propanoate <=> ADP + Propanoyl phosphate (R01353, EC 2.7.2.1). Catalysed by acetate kinase: QF06_12940.
  D-Tagatose 6-phosphate <=> D-Tagatose 1,6-bisphosphate. D-Tagatose 6-phosphate + ATP <=> D-Tagatose 1,6-bisphosphate + ADP (R03236, EC 2.7.1.11). Catalysed by 6-phosphofructokinase 1: QF06_12795.
  D-Tagatose 6-phosphate <=> D-Tagatose 1,6-bisphosphate. CTP + D-Tagatose 6-phosphate <=> CDP + D-Tagatose 1,6-bisphosphate (R03237, EC 2.7.1.11). Catalysed by 6-phosphofructokinase 1: QF06_12795.
  D-Tagatose 6-phosphate <=> D-Tagatose 1,6-bisphosphate. UTP + D-Tagatose 6-phosphate <=> UDP + D-Tagatose 1,6-bisphosphate (R03238, EC 2.7.1.11). Catalysed by 6-phosphofructokinase 1: QF06_12795.
  D-Tagatose 6-phosphate <=> D-Tagatose 1,6-bisphosphate. ITP + D-Tagatose 6-phosphate <=> IDP + D-Tagatose 1,6-bisphosphate (R03239, EC 2.7.1.11). Catalysed by 6-phosphofructokinase 1: QF06_12795.
  myo-Inositol 4-phosphate <=> myo-Inositol. myo-Inositol 4-phosphate + H2O <=> myo-Inositol + Orthophosphate (R01186, EC 3.1.3.25). Catalysed by myo-inositol-1(or 4)-monophosphatase: QF06_06360.
  4-Aminobutyraldehyde <=> 4-Aminobutanoate. 4-Aminobutyraldehyde + NADP+ + H2O <=> 4-Aminobutanoate + NADPH + H+ (R01986, EC 1.2.1.3). Catalysed by aldehyde dehydrogenase (NAD+): QF06_08780, QF06_17420, QF06_17890, QF06_18415.
  4-Aminobutyraldehyde <=> 4-Aminobutanoate. 4-Aminobutyraldehyde + NAD+ + H2O <=> 4-Aminobutanoate + NADH + H+ (R02549, EC 1.2.1.3). Catalysed by aldehyde dehydrogenase (NAD+): QF06_08780, QF06_17420, QF06_17890, QF06_18415.
  Putrescine <=> N-Acetylputrescine. Acetyl-CoA + Putrescine <=> CoA + N-Acetylputrescine (R01154, EC 2.3.1.57). Catalysed by diamine N-acetyltransferase: QF06_11455.
  3,4-Dihydroxymandelaldehyde <=> 3,4-Dihydroxyphenylethyleneglycol. 3,4-Dihydroxyphenylethyleneglycol + NAD+ <=> 3,4-Dihydroxymandelaldehyde + NADH + H+ (R04880, EC 1.1.1.1). Catalysed by S-(hydroxymethyl)glutathione dehydrogenase / alcohol dehydrogenase: QF06_11670.
  L-Glutamate 5-semialdehyde <=> L-Glutamate. L-Glutamate 5-semialdehyde + NAD+ + H2O <=> L-Glutamate + NADH + H+ (R00245, EC 1.2.1.88). Catalysed by 1-pyrroline-5-carboxylate dehydrogenase: QF06_00560, QF06_17330.
  3'-Phosphoadenylyl sulfate <=> Adenylyl sulfate. 3'-Phosphoadenylyl sulfate + H2O <=> Adenylyl sulfate + Orthophosphate (R00508, EC 3.1.3.7). Catalysed by bifunctional oligoribonuclease and PAP phosphatase NrnA: QF06_12835.
  D-Galactose <=> D-Tagatose (R13545, EC 5.3.1.4). Catalysed by L-arabinose isomerase: QF06_12605.
  Arabinan <=> L-Arabinose. Arabinan + H2O <=> Arabinan + L-Arabinose (R01762, EC 3.2.1.55). Catalysed by alpha-L-arabinofuranosidase: QF06_12455, QF06_12565; arabinoxylan arabinofuranohydrolase: QF06_08150.
  Lactose <=> alpha-D-Glucose + D-Galactose. Lactose + H2O <=> alpha-D-Glucose + D-Galactose (R01678, EC 3.2.1.23). Catalysed by beta-galactosidase: QF06_02445.
  Raffinose <=> Sucrose. Raffinose + H2O <=> D-Galactose + Sucrose (R01103, EC 3.2.1.22). Catalysed by alpha-galactosidase: QF06_13340.
  Raffinose <=> Melibiose. Raffinose + H2O <=> Melibiose + D-Fructose (R02410, EC 3.2.1.26). Catalysed by beta-fructofuranosidase: QF06_17460.
  Melibiose <=> D-Glucose. Melibiose + H2O <=> D-Galactose + D-Glucose (R01101, EC 3.2.1.22). Catalysed by alpha-galactosidase: QF06_13340.
  Stachyose <=> D-Gal alpha 1->6D-Gal alpha 1->6D-Glucose. Stachyose + H2O <=> D-Gal alpha 1->6D-Gal alpha 1->6D-Glucose + D-Fructose (R03635, EC 3.2.1.26). Catalysed by beta-fructofuranosidase: QF06_17460.
  D-Gal alpha 1->6D-Gal alpha 1->6D-Glucose <=> D-Galactose. D-Gal alpha 1->6D-Gal alpha 1->6D-Glucose + H2O <=> D-Galactose + Melibiose (R05549, EC 3.2.1.22). Catalysed by alpha-galactosidase: QF06_13340.
  Raffinose <=> Stachyose. Stachyose + H2O <=> Raffinose + D-Galactose (R03634, EC 3.2.1.22). Catalysed by alpha-galactosidase: QF06_13340.
  sn-Glycerol 3-phosphate <=> Glycerone phosphate. sn-Glycerol 3-phosphate + NAD+ <=> Glycerone phosphate + NADH + H+ (R00842, EC 1.1.1.94). Catalysed by glycerol-3-phosphate dehydrogenase (NAD(P)+): gpsA (QF06_09610).
  sn-Glycerol 3-phosphate <=> Glycerone phosphate. sn-Glycerol 3-phosphate + NADP+ <=> Glycerone phosphate + NADPH + H+ (R00844, EC 1.1.1.94). Catalysed by glycerol-3-phosphate dehydrogenase (NAD(P)+): gpsA.
  sn-Glycerol 3-phosphate <=> Glycerol. ATP + Glycerol <=> ADP + sn-Glycerol 3-phosphate (R00847, EC 2.7.1.30). Catalysed by glycerol kinase: glpK (QF06_03585).
  sn-Glycerol 3-phosphate <=> Glycerone phosphate. sn-Glycerol 3-phosphate + FAD <=> Glycerone phosphate + FADH2 (R00848, EC 1.1.5.3). Catalysed by glycerol-3-phosphate dehydrogenase: QF06_03590.
  sn-Glycerol 3-phosphate <=> 1-Acyl-sn-glycerol 3-phosphate. Acyl phosphate + sn-Glycerol 3-phosphate <=> 1-Acyl-sn-glycerol 3-phosphate + Orthophosphate (R12241, EC 2.3.1.275). Catalysed by acyl phosphate:glycerol-3-phosphate acyltransferase: QF06_08105.
  1,2-Diacyl-sn-glycerol <=> Phosphatidate. ATP + 1,2-Diacyl-sn-glycerol <=> ADP + Phosphatidate (R02240, EC 2.7.1.107). Catalysed by diacylglycerol kinase (ATP): QF06_02285.
  1,2-Diacyl-sn-glycerol <=> 3-D-Glucosyl-1,2-diacylglycerol. UDP-glucose + 1,2-Diacyl-sn-glycerol <=> UDP + 3-D-Glucosyl-1,2-diacylglycerol (R02689, EC 2.4.1.315). Catalysed by processive 1,2-diacylglycerol beta-glucosyltransferase: QF06_09165.
  3-D-Glucosyl-1,2-diacylglycerol <=> Diglucosyldiacylglycerol. 3-D-Glucosyl-1,2-diacylglycerol + UDP-glucose <=> Diglucosyldiacylglycerol + UDP (R04377, EC 2.4.1.315). Catalysed by processive 1,2-diacylglycerol beta-glucosyltransferase: QF06_09165.
  Diglucosyldiacylglycerol <=> Glycerophosphoglycoglycerolipid. Phosphatidylglycerol + Diglucosyldiacylglycerol <=> 1,2-Diacyl-sn-glycerol + Glycerophosphoglycoglycerolipid (R05081, EC 2.7.8.20). Catalysed by lipoteichoic acid synthase: QF06_02535, QF06_02740, QF06_10615, QF06_15020.
  alpha-Kojibiosyldiacylglycerol <=> Glycerophosphoglycoglycerolipid. Phosphatidylglycerol + alpha-Kojibiosyldiacylglycerol <=> 1,2-Diacyl-sn-glycerol + Glycerophosphoglycoglycerolipid (R10849, EC 2.7.8.20). Catalysed by lipoteichoic acid synthase: QF06_02535, QF06_02740, QF06_10615, QF06_15020.
  N-Acetyl-D-glucosamine 6-phosphate <=> D-Glucosamine 6-phosphate. N-Acetyl-D-glucosamine 6-phosphate + H2O <=> D-Glucosamine 6-phosphate + Acetate (R02059, EC 3.5.1.25). Catalysed by N-acetylglucosamine-6-phosphate deacetylase: QF06_15890.
  N-Acetyl-D-glucosamine 6-phosphate <=> N-Acetylmuramic acid 6-phosphate. (R)-Lactate + N-Acetyl-D-glucosamine 6-phosphate <=> N-Acetylmuramic acid 6-phosphate + H2O (R08555, EC 4.2.1.126). Catalysed by N-acetylmuramic acid 6-phosphate etherase: murQ (QF06_20035).
  3-(Methylthio)propanoate <=> 1,2-Dihydroxy-5-(methylthio)pent-1-en-3-one. 1,2-Dihydroxy-5-(methylthio)pent-1-en-3-one + Oxygen <=> 3-(Methylthio)propanoate + Formate + CO (R07363, EC 1.13.11.53). Catalysed by 1,2-dihydroxy-3-keto-5-methylthiopentene dioxygenase: QF06_05820.
  Phytic acid <=> D-myo-Inositol 1,2,4,5,6-pentakisphosphate. Phytic acid + H2O <=> D-myo-Inositol 1,2,4,5,6-pentakisphosphate + Orthophosphate (R03371, EC 3.1.3.8). Catalysed by 3-phytase: QF06_09040.
  Lactosylceramide <=> Globotriaosylceramide. H2O + Globotriaosylceramide <=> D-Galactose + Lactosylceramide (R05961, EC 3.2.1.22). Catalysed by alpha-galactosidase: QF06_13340.
  Pectate <=> 4-(4-Deoxy-alpha-D-gluc-4-enuronosyl)-D-galacturonate. Pectate <=> 4-(4-Deoxy-alpha-D-gluc-4-enuronosyl)-D-galacturonate + Pectate (R02361, EC 4.2.2.2). Catalysed by pectate lyase: QF06_02675; pectate lyase C: QF06_15860.
  5-Dehydro-4-deoxy-D-glucuronate <=> (4S)-4,6-Dihydroxy-2,5-dioxohexanoate (R04383, EC 5.3.1.17). Catalysed by 4-deoxy-L-threo-5-hexosulose-uronate ketol-isomerase: QF06_09270.
  CDP-diacylglycerol <=> Phosphatidylglycerophosphate. CDP-diacylglycerol + sn-Glycerol 3-phosphate <=> CMP + Phosphatidylglycerophosphate (R01801, EC 2.7.8.5). Catalysed by CDP-diacylglycerol---glycerol-3-phosphate 3-phosphatidyltransferase: QF06_07500.
  Phosphatidylglycerophosphate <=> Phosphatidylglycerol. Phosphatidylglycerophosphate + H2O <=> Phosphatidylglycerol + Orthophosphate (R02029, EC 3.1.3.27). Catalysed by phosphatidylglycerophosphatase: QF06_11025.
  Cardiolipin <=> Phosphatidylglycerol. 2 Phosphatidylglycerol <=> Cardiolipin + Glycerol (R07390, EC 2.7.8.-). Catalysed by cardiolipin synthase A/B: QF06_17005, QF06_17030.
  D-Glucose 6-phosphate <=> D-Fructose 6-phosphate (R00771, EC 5.3.1.9). Catalysed by glucose-6-phosphate isomerase: QF06_14000.
  D-Ornithine <=> 5-Amino-2-oxopentanoic acid. D-Ornithine + 2-Oxo acid <=> 5-Amino-2-oxopentanoic acid + D-Amino acid (R02459, EC 2.6.1.21). Catalysed by D-alanine transaminase: QF06_03765.
  Lactosylceramide <=> Glucosylceramide. Lactosylceramide + H2O <=> Glucosylceramide + D-Galactose (R03355, EC 3.2.1.23). Catalysed by beta-galactosidase: QF06_02445.
  Glutathione <=> Cys-Gly. Glutathione + H2O <=> Cys-Gly + L-Glutamate (R00494, EC 3.4.19.13). Catalysed by gamma-glutamyltranspeptidase / glutathione hydrolase: QF06_08285, QF06_16465.
  Cys-Gly <=> Glycine + L-Cysteine. Cys-Gly + H2O <=> L-Cysteine + Glycine (R00899, EC 3.4.11.1). Catalysed by leucyl aminopeptidase: QF06_14350.
  Glutathione <=> (5-L-Glutamyl)-L-amino acid. Glutathione + L-Amino acid <=> Cys-Gly + (5-L-Glutamyl)-L-amino acid (R01262, EC 2.3.2.2). Catalysed by gamma-glutamyltranspeptidase / glutathione hydrolase: QF06_08285, QF06_16465.
  R-S-Glutathione <=> R-S-Cysteinylglycine. R-S-Glutathione + H2O <=> R-S-Cysteinylglycine + L-Glutamate (R03916, EC 2.3.2.2). Catalysed by gamma-glutamyltranspeptidase / glutathione hydrolase: QF06_08285, QF06_16465.
